Glycerolipid metabolism in Pseudomonas aeruginosa
Subsystem of Pseudomonas_aeruginosa_BLD18_SEED_model (liaochen1988/Source_code_for_Pseudomonas_Metabolomics_Paper), a genome-scale metabolic model of Pseudomonas aeruginosa. It holds 4 reactions and 18 genes.
The model file names no subsystems; reactions are grouped by the subsystem or pathway that their identifiers have in BiGG, VMH, KEGG or MetaCyc, so a group may be only a fragment of its pathway.

1. ATP:glycerol 3-phosphotransferase (rxn00615_c0), EC 2.7.1.30
   ATP + Glycerol <-> ADP + H+ + Glycerol-3-phosphate  (cytosol_0)
   Genes: fig|287.6643.peg.1511 or fig|287.6643.peg.2130 or fig|287.6643.peg.1508

2. Glycerol:NAD+ oxidoreductase (rxn00763_c0), EC 1.1.1.-, 1.1.1.1, 1.1.1.21
   NAD + Glycerol <-> NADH + H+ + D-Glyceraldehyde  (cytosol_0)
   Genes: fig|287.6643.peg.4613 or fig|287.6643.peg.6472 or fig|287.6643.peg.3494 or fig|287.6643.peg.3281 or fig|287.6643.peg.6193 or fig|287.6643.peg.3630

3. D-Glyceraldehyde:NAD+ oxidoreductase (rxn01286_c0), EC 1.2.1.3
   H2O + NAD + D-Glyceraldehyde -> NADH + 2 H+ + Glycerate  (cytosol_0)
   Genes: fig|287.6643.peg.832 or fig|287.6643.peg.3488 or fig|287.6643.peg.1592 or fig|287.6643.peg.243 or fig|287.6643.peg.428 or fig|287.6643.peg.3637 or fig|287.6643.peg.6354 or fig|287.6643.peg.1016

4. propane-1,3-diol:NAD+ 1-oxidoreductase (rxn02235_c0), EC 1.1.1.202
   NAD + 1,3-Propanediol <-> NADH + H+ + 3-Hydroxypropanal  (cytosol_0)
   Genes: fig|287.6643.peg.3377 or fig|287.6643.peg.3377

Genes: fig|287.6643.peg.1511, fig|287.6643.peg.2130, fig|287.6643.peg.1508, fig|287.6643.peg.4613, fig|287.6643.peg.6472, fig|287.6643.peg.3494, fig|287.6643.peg.3281, fig|287.6643.peg.6193, fig|287.6643.peg.3630, fig|287.6643.peg.3377, fig|287.6643.peg.832, fig|287.6643.peg.3488, fig|287.6643.peg.1592, fig|287.6643.peg.243, fig|287.6643.peg.428, fig|287.6643.peg.3637, fig|287.6643.peg.6354, fig|287.6643.peg.1016